Tyrosine metabolism in Clostridiales bacterium UBA4224 (metagenomic species pangenome msp_0450)
Subsystem of Gut microbiome atlas model msp_0450, a genome-scale metabolic model of Clostridiales bacterium UBA4224 (metagenomic species pangenome msp_0450). It holds 4 reactions.
The model file names no subsystems; reactions are grouped by the subsystem or pathway that their identifiers have in BiGG, VMH, KEGG or MetaCyc, so a group may be only a fragment of its pathway.

- H2O + 3-Fumarylpyruvate → Pyruvate + H+ + Fumarate in the cytosol. 3-Fumarylpyruvate acylhydrolase (EC 3.7.1.5), no gene assigned.
- 2,4-Dihydroxyhept-2-enedioate → Pyruvate + 4-Oxobutanoate in the cytosol. rxn01203 (EC 4.1.2.-), no gene assigned.
- ATP + CoA + H+ + 4-Hydroxyphenylacetate → PPi + AMP + 4-Hydroxyphenylacetyl-CoA in the cytosol. 4-Hydroxyphenylacetate:CoA ligase (AMP-forming) (EC 6.2.1.30, 6.2.1.-), no gene assigned.
- NADH + H+ + 3,4-Dihydroxymandelaldehyde → NAD + 3,4-Dihydroxyphenylethyleneglycol in the cytosol. 3,4-Dihydroxyphenylethyleneglycol:NAD+ oxidoreductase (EC 1.1.1.1), no gene assigned.